Glutamate metabolism in Escherichia coli PA3
Subsystem of AGORA2 Escherichia coli PA3, a genome-scale metabolic model of Escherichia coli PA3, version 2.01. It holds 10 reactions and 16 genes.

1. glutamate racemase, EC 5.1.1.3
   D-Glutamate ⇌ L-glutamate  (cytosol)
   Genes: 1005488.3.4818.peg

2. 4-aminobutyrate transaminase, EC 2.6.1.19
   4-Aminobutanoate + 2-Oxoglutarate ⇌ L-glutamate + Succinic semialdehyde  (cytosol)
   Genes: ECPA3_RS16735 or ECPA3_RS08835

3. L-Alanine Transaminase, EC 2.6.1.2
   2-Oxoglutarate + L-alanine ⇌ L-glutamate + Pyruvate  (cytosol)
   Genes: 1005488.3.2976.peg

4. Glutamine Synthetase, EC 6.3.1.2
   ATP + L-glutamate + Ammonium → ADP + L-glutamine + H+ + phosphate  (cytosol)
   Genes: 1005488.3.4705_18.peg

5. glutaminase, EC 1.4.1.13, 1.4.7.1, 3.5.1.2, 3.5.1.38, 4.3.3.6, 6.3.4.2, 6.3.5.2, 6.3.5.4, 6.3.5.5
   L-glutamine + H2O → L-glutamate + Ammonium  (cytosol)
   Genes: 1005488.3.1875.peg or 1005488.3.634.peg

6. Glutamate Decarboxylase, EC 4.1.1.15
   L-glutamate + H+ → 4-Aminobutanoate + CO2  (cytosol)
   Genes: ECPA3_RS32650 or ECPA3_RS16050 or ECPA3_RS0127890

7. L-Glutamate:NADP+ oxidoreductase (transaminating), EC 1.4.1.13
   2 L-glutamate + NADP+ ⇌ 2-Oxoglutarate + L-glutamine + H+ + NADPH  (cytosol)
   Genes: ECPA3_RS06090 and (ECPA3_RS06085 or ECPA3_RS08960)

8. glutamate synthase (NADH2), EC 1.4.1.13
   2-Oxoglutarate + L-glutamine + H+ + NADH → 2 L-glutamate + NAD+  (cytosol)
   Genes: 1005488.3.3983_1.peg or 1005488.3.3984_2.peg

9. 1-pyrroline-5-carboxylate dehydrogenase, EC 1.5.1.12
   1-Pyrroline-5-carboxylate + 2 H2O + NAD+ → L-glutamate + H+ + NADH  (cytosol)
   Genes: ECPA3_RS19265

10. 1-pyrroline-5-carboxylate dehydrogenase, EC 1.5.1.12
   L-Glutamate 5-semialdehyde + H2O + NAD+ → L-glutamate + 2 H+ + NADH  (cytosol)
   Genes: ECPA3_RS19265

Genes: ECPA3_RS16735, ECPA3_RS08835, 1005488.3.2976.peg, 1005488.3.4705_18.peg, ECPA3_RS32650, ECPA3_RS16050, ECPA3_RS0127890, 1005488.3.1875.peg, 1005488.3.634.peg, ECPA3_RS06090, ECPA3_RS06085, ECPA3_RS08960, 1005488.3.4818.peg, 1005488.3.3983_1.peg, 1005488.3.3984_2.peg, ECPA3_RS19265